556325.0 (lanl/friendlyNets): Reactions with no subsystem (part 2 of 2)
Organism: Neomicrococcus aestuarii
208 reactions and 190 genes.

95. 1-tetradecanoyl-sn-glycerol 3-phosphate O-acyltransferase (n-C14:0), EC 2.3.1.51
   Myristoyl-ACP + 1-tetradecanoyl-sn-glycerol 3-phosphate + H+ -> ACP + 1,2-ditetradecanoyl-sn-glycerol 3-phosphate  (cytosol)
   Genes: WP_071893701.1 or WP_071893672.1 or WP_071893394.1

96. CDP-diacylglycerol synthetase (n-C14:0), EC 2.7.7.41
   CTP + 1,2-ditetradecanoyl-sn-glycerol 3-phosphate -> PPi + H+ + CDP-1,2-ditetradecanoylglycerol  (cytosol)
   Genes: WP_232318114.1

97. isohexadecanoyl-phosphatidate cytidylyltransferase, EC 2.7.7.41
   1,2-diisohexadecanoyl-sn-glycerol 3-phosphate + CTP -> CDP-1,2-diisohexadecanoylglycerol + PPi + H+  (cytosol)
   Genes: WP_232318114.1

98. CDP-diacylglycerol synthetase (n-C14:1), EC 2.7.7.41
   1,2-ditetradec-7-enoyl-sn-glycerol 3-phosphate + CTP -> CDP-1,2-ditetradec-7-enoylglycerol + PPi + H+  (cytosol)
   Genes: WP_232318114.1

99. arsenate reductase
   2 GSH + Arsenate + H+ <-> Oxidized glutathione + Arsenite + H2O  (cytosol)
   Genes: WP_071894567.1 or WP_071894289.1

100. (S)-Malate:oxygen oxidoreductase, EC 1.1.3.3
   O2 + L-Malate -> H2O2 + Oxaloacetate  (cytosol)
   Genes: WP_232318102.1

101. NAD kinase (dTTP), EC 2.7.1.23
   TTP + NAD -> dTDP + NADP + H+  (cytosol)
   Genes: WP_071893749.1

102. methionyl aminopeptidase
   gly-pro-L + H2O -> Glycine + L-Proline  (cytosol)
   Genes: WP_071893471.1 or WP_071893637.1 or WP_071894983.1 or WP_071893219.1 or WP_071893235.1

103. proline oxidase, EC 1.5.1.2
   L-Proline + Ubiquinone-8 -> H+ + 1-Pyrroline-5-carboxylate + Ubiquinol-8  (cytosol)
   Genes: WP_157103335.1

104. FACOAL150(anteiso), EC 6.2.1.3
   fa4 + ATP + CoA -> fa4coa + PPi + AMP  (cytosol)
   Genes: WP_071894614.1 or WP_071893974.1 or WP_071894918.1 or WP_071893704.1 or WP_071894542.1 or WP_071894746.1 or WP_071894701.1

105. isotetradecanoyl-phosphatidate cytidylyltransferase, EC 2.7.7.41
   1,2-diisotetradecanoyl-sn-glycerol 3-phosphate + CTP -> CDP-1,2-diisotetradecanoylglycerol + PPi + H+  (cytosol)
   Genes: WP_232318114.1

106. lactate oxidation, EC 1.1.2.3
   L-Lactate + Ubiquinone-8 -> Pyruvate + Ubiquinol-8  (cytosol)
   Genes: WP_071894782.1 or WP_269466088.1

107. UTP:pyruvate 2-O-phosphotransferase, EC 2.7.1.40
   UTP + Pyruvate -> UDP + Phosphoenolpyruvate + H+  (cytosol)
   Genes: WP_071893298.1

108. CTP:pyruvate 2-O-phosphotransferase, EC 2.7.1.40
   Pyruvate + CTP -> Phosphoenolpyruvate + H+ + CDP  (cytosol)
   Genes: WP_071893298.1

109. 2-Acetolactate pyruvate-lyase (carboxylating), EC 2.2.1.6
   Pyruvate + 2-Hydroxyethyl-ThPP -> TPP + ALCTT  (cytosol)

110. (S)-2-Aceto-2-hydroxybutanoate pyruvate-lyase (carboxylating), EC 2.2.1.6
   2-Oxobutyrate + 2-Hydroxyethyl-ThPP <-> TPP + 2-Aceto-2-hydroxybutanoate  (cytosol)
   Genes: WP_071893375.1 and WP_071893374.1

111. Undecaprenyl-diphospho-N-acetylmuramoyl-(N-acetylglucosamine)-, EC 6.3.1.2
   Undecaprenyl-diphospho-N-acetylmuramoyl-(N-acetylglucosamine)-L-alanyl-D-glutamyl-L-lysyl-D-alanyl-D-alanine + ATP + NH3 -> Undecaprenyl-diphospho-N-acetylmuramoyl-(N-acetylglucosamine)-L-alanyl-D-glutaminyl-L-lysyl-D-alanyl-D-alanine + ADP + Phosphate + H+  (cytosol)
   Genes: WP_071893222.1 or WP_071893225.1

112. myo-Inositol-1-phosphate synthase
   Inositol 1-phosphate <-> D-glucose-6-phosphate  (cytosol)
   Genes: WP_071894482.1

113. D-glucose-6-phosphate aldose-ketose-isomerase, EC 5.3.1.9
   D-glucose-6-phosphate <-> D-fructose-6-phosphate  (cytosol)
   Genes: WP_071893661.1

114. D-mannose-6-phosphate aldose-ketose-isomerase, EC 5.3.1.8
   D-mannose-6-phosphate <-> D-fructose-6-phosphate  (cytosol)
   Genes: WP_071893986.1

115. guanylate kinase (GMP:dATP)
   dATP + H+ + GMP <-> dADP + GDP  (cytosol)
   Genes: WP_232318051.1

116. RNA transcription
   -> RNA transcription  (cytosol)
   Genes: (WP_071894957.1 or WP_071895405.1) and WP_232318126.1 and WP_071893405.1 and WP_232318142.1 and WP_071894988.1 and (WP_071894957.1 or WP_071895405.1) and WP_071893819.1

117. murein D,D-carboxypeptidase (murein5p4p) (periplasm), EC 3.4.16.4
   two linked disacharide pentapeptide and tetrapeptide murein units (uncrosslinked, middle of chain) + H2O <-> D-Alanine + two linked disacharide tetrapeptide murein units (uncrosslinked, middle of chain)  (cytosol)
   Genes: WP_071894806.1 or WP_084637164.1 or WP_084637231.1

118. murein D,D-carboxypeptidase (murein5px4p) (periplasm), EC 3.4.16.4
   two disacharide linked murein units, pentapeptide crosslinked tetrapeptide (A2pm->D-ala) (middle of chain) + H2O <-> D-Alanine + two disacharide linked murein units, tetrapeptide corsslinked tetrapeptide (A2pm->D-ala) (middle of chain)  (cytosol)
   Genes: WP_071894806.1 or WP_084637164.1 or WP_084637231.1

119. D-alanine-poly(phosphoribitol) ligase, EC 6.1.1.13
   45 ATP + 45 D-Alanine + Prenol-45n teichoic acid -> 45 PPi + 45 AMP + 90 H+ + Prenol-45n teichoic acid-alanine substituted  (cytosol)

120. stearoyl-lipoteichoic acid synthesis (n=24), unlinked, D-alanine substituted
   24 ATP + 24 D-Alanine + Stearoyllipoteichoic acid (n=24), linked, unsubstituted -> 24 PPi + 24 AMP + 48 H+ + Stearoyllipoteichoic acid (n=24), linked, D-alanine substituted  (cytosol)

121. murein D,D-endopeptidase (murein4px4p) (periplasm)
   two disacharide linked murein units, tetrapeptide corsslinked tetrapeptide (A2pm->D-ala) (middle of chain) + H2O <-> two linked disacharide tetrapeptide murein units (uncrosslinked, middle of chain)  (cytosol)
   Genes: WP_071894806.1 or WP_084637164.1 or WP_084637231.1

122. Ferrocytochrome-c:oxygen oxidoreductase, EC 1.7.2.1, 1.9.3.1
   4 Cytochrome c2+ + O2 + 4 H+ -> 4 Cytochrome c3+ + 2 H2O  (cytosol)
   Genes: WP_071893587.1 or WP_071893582.1 or WP_071893581.1 or WP_071893580.1

123. CDP-diacylglycerol synthetase (n-C12:0), EC 2.7.7.41
   1,2-didodecanoyl-sn-glycerol 3-phosphate + CTP -> CDP-1,2-didodecanoylglycerol + PPi + H+  (cytosol)
   Genes: WP_232318114.1

124. aldehyde dehydrogenase (aminoacetaldehyde, NAD)
   Aminoacetaldehyde + H2O + NAD -> NADH + Glycine + 2 H+  (cytosol)
   Genes: WP_071894562.1 or WP_084637168.1

125. aminopeptidase, EC 3.4.13.18
   Ala-Leu + H2O -> L-Leucine + L-Alanine  (cytosol)
   Genes: WP_071893471.1 or WP_071893637.1 or WP_071894983.1 or WP_071893219.1 or WP_071893235.1

126. FACOAL170(anteiso), EC 6.2.1.3
   fa12 + ATP + CoA -> fa12coa + PPi + AMP  (cytosol)
   Genes: WP_071894614.1 or WP_071893974.1 or WP_071894918.1 or WP_071893704.1 or WP_071894542.1 or WP_071894746.1 or WP_071894701.1

127. Protein biosynthesis
   -> Protein biosynthesis  (cytosol)
   Genes: WP_071894954.1 or WP_071893959.1 or WP_084637163.1 or WP_071894951.1 or (WP_071893521.1 and WP_198154389.1 and WP_071893378.1 and WP_071894491.1 and WP_071894139.1 and WP_071894953.1 and WP_071894965.1 and WP_071893484.1 and WP_071894979.1 and WP_071894977.1 and WP_071893861.1 and WP_071894795.1 and WP_071893777.1 and WP_084636931.1 and WP_071894986.1 and WP_071894991.1 and WP_071893522.1 and WP_071894969.1 and WP_071893404.1 and WP_071893778.1 and WP_071894966.1 and WP_003803825.1 and (WP_071894415.1 or WP_071893906.1) and WP_071895406.1 and WP_071894962.1 and WP_071893477.1 and WP_071893755.1 and WP_071893327.1 and WP_071894972.1 and WP_071893905.1 and WP_071894471.1 and WP_071894492.1 and WP_071894039.1 and WP_071894964.1 and WP_071893907.1 and WP_071894974.1 and WP_084637288.1 and WP_071894980.1 and WP_071893439.1 and WP_071894963.1 and WP_198154332.1 and WP_071894794.1 and WP_071893526.1 and WP_071894968.1 and WP_071893278.1 and WP_071893555.1 and WP_071894971.1 and WP_071895107.1 and WP_071894952.1 and WP_071894976.1 and WP_071894975.1 and WP_071894489.1 and WP_071894985.1 and WP_071894959.1 and WP_071893767.1 and WP_071893811.1 and WP_071894978.1 and WP_071894989.1 and WP_071893525.1 and WP_198154319.1 and WP_071893639.1 and WP_071895369.1 and WP_071894958.1 and WP_071893768.1 and WP_071894987.1 and WP_071894967.1 and WP_071894410.1 and WP_071894970.1 and WP_071893483.1 and WP_071894973.1)

128. fatty-acid-CoA thioesterase (tetradecenoate)
   Tetradecenoyl-CoA + H2O -> CoA + 2 H+ + tetradecenoate  (cytosol)
   Genes: WP_071893467.1

129. polyphosphate kinase, EC 2.7.4.1
   ATP + Phosphate <-> ADP + PPi  (cytosol)
   Genes: WP_071894938.1

130. dTDP-6-deoxy-L-mannose:NADP+ 4-oxidoreductase, EC 1.1.1.133
   GDP-L-rhamnose + NADP <-> GDP-4-oxo-L-rhamnose + NADPH + H+  (cytosol)
   Genes: WP_071893389.1

131. CDP-diacylglycerol synthetase (n-C16:1), EC 2.7.7.41
   1,2-dihexadec-9-enoyl-sn-glycerol 3-phosphate + CTP -> CDP-1,2-dihexadec-9-enoylglycerol + PPi + H+  (cytosol)
   Genes: WP_232318114.1

132. anteisopentadecanoyl-phosphatidate cytidylyltransferase, EC 2.7.7.41
   1,2-dianteisopentadecanoyl-sn-glycerol 3-phosphate + CTP -> PPi + H+ + CDP-1,2-dianteisopentadecanoylglycerol  (cytosol)
   Genes: WP_232318114.1

133. Lysophospholipase L2 (2-acylglycerophosphoglycerol, n-C14:1), EC 3.1.1.5
   2-Acyl-sn-glycero-3-phosphoglycerol tetradec-7-enoyl + H2O -> H+ + Glycerophosphoglycerol + tetradecenoate  (cytosol)
   Genes: WP_084636947.1

134. iron (III) dicitrate transport via ABC system
   2 Citrate [extracellular space] + H2O [cytosol] + ATP [cytosol] + fe3 [extracellular space] -> 2 Citrate [cytosol] + ADP [cytosol] + Phosphate [cytosol] + H+ [cytosol] + fe3 [cytosol]
   Genes: WP_071894764.1

135. ATP:D-fructose 6-phosphotransferase, EC 2.7.1.1, 2.7.1.4
   D-Fructose + ATP -> ADP + H+ + D-fructose-6-phosphate  (cytosol)
   Genes: WP_071894425.1

136. myristoyl-CoA hydrolase, EC 3.1.2.2
   Myristoyl-CoA + H2O -> CoA + H+ + Myristic acid  (cytosol)
   Genes: WP_071893467.1

137. 1-octadec-7-enoyl-sn-glycerol 3-phosphate O-acyltransferase (n-C18:1), EC 2.3.1.51
   Octadecenoyl-ACP + H+ + 1-octadec-11-enoyl-sn-glycerol 3-phosphate -> 1,2-dioctadec-11-enoyl-sn-glycerol 3-phosphate + ACP  (cytosol)
   Genes: WP_071893701.1 or WP_071893672.1 or WP_071893394.1

138. CDP-diacylglycerol synthetase (n-C18:1), EC 2.7.7.41
   CTP + 1,2-dioctadec-11-enoyl-sn-glycerol 3-phosphate -> PPi + H+ + CDP-1,2-dioctadec-11-enoylglycerol  (cytosol)
   Genes: WP_232318114.1

139. anteisoheptadecanoyl-phosphatidate cytidylyltransferase, EC 2.7.7.41
   1,2-dianteisoheptadecanoyl-sn-glycerol 3-phosphate + CTP -> CDP-1,2-dianteisoheptadecanoylglycerol + PPi + H+  (cytosol)
   Genes: WP_232318114.1

140. Maltodextrin glucosidase (maltohexaose)
   Maltohexaose + H2O <-> D-Glucose + Maltopentaose  (cytosol)
   Genes: WP_071894122.1

141. Maltodextrin glucosidase (maltopentaose)
   Maltopentaose + H2O <-> Maltotetraose + D-Glucose  (cytosol)
   Genes: WP_071894122.1

142. Maltodextrin phosphorylase (maltopentaose)
   Phosphate + Maltopentaose <-> Glucose-1-phosphate + Maltotetraose  (cytosol)
   Genes: WP_071894135.1

143. 1,4-alpha-glucan-branching enzyme
   Glycogen + Phosphate <-> glycogen(n-1) + Glucose-1-phosphate  (cytosol)
   Genes: WP_071894135.1

144. Maltodextrin phosphorylase (maltohexaose)
   Phosphate + Maltohexaose <-> Glucose-1-phosphate + Maltopentaose  (cytosol)
   Genes: WP_071894135.1

145. 3-Oxooctodecanoyl-ACP:malonyl-[acyl-carrier-protein] C-acyltransferase (decarboxylating), EC 2.3.1.0
   hexadecanoyl-acp + Malonyl-acyl-carrierprotein- -> CO2 + ACP + 3-Oxooctodecanoyl-ACP  (cytosol)
   Genes: WP_071893448.1

146. 3-Hydroxyoctodecanoyl-ACP:NADP+ oxidoreductase, EC 1.1.1.0
   3-Oxooctodecanoyl-ACP + NADPH + H+ <-> 3-Hydroxyoctodecanoyl-ACP + NADP  (cytosol)
   Genes: WP_084637297.1

147. nitric oxide, NAD(P)H2:oxygen oxidoreductase, EC 1.14.12.17
   2 NO + NADH + 2 O2 -> 2 Nitrate + NAD + H+  (cytosol)
   Genes: WP_071894169.1

148. Lysophospholipase L2 (2-acylglycerophosphoethanolamine, n-C14:1), EC 3.1.1.5
   2-Acyl-sn-glycero-3-phosphoethanolamine tetradec-7-enoyl + H2O -> H+ + Glycerophosphoethanolamine + tetradecenoate  (cytosol)
   Genes: WP_084636947.1

149. FACOAL140(ISO), EC 6.2.1.3
   fa1 + ATP + CoA -> fa1coa + PPi + AMP  (cytosol)
   Genes: WP_071894614.1 or WP_071893974.1 or WP_071894918.1 or WP_071893704.1 or WP_071894542.1 or WP_071894746.1 or WP_071894701.1

150. CDP-diacylglycerol synthetase (n-C16:0), EC 2.7.7.41
   1,2-dihexadecanoyl-sn-glycerol 3-phosphate + CTP -> PPi + H+ + CDP-1,2-dihexadecanoylglycerol  (cytosol)
   Genes: WP_232318114.1

151. Glycolate oxidase
   Glycolate + Ubiquinone-8 <-> Glyoxalate + Ubiquinol-8  (cytosol)
   Genes: WP_232318120.1

152. aldehyde dehydrogenase (glyoxylate, NAD)
   H2O + NAD + Glyoxalate <-> Oxalate + NADH + 2 H+  (cytosol)
   Genes: WP_071894562.1 or WP_084637168.1

153. RXN-13329
   NH3 + Glyoxalate -> Iminoglycine + H2O  (cytosol)

154. nitric oxide, NADPH2:oxygen oxidoreductase, EC 1.14.12.17
   NADPH + 2 O2 + 2 NO -> NADP + H+ + 2 Nitrate  (cytosol)
   Genes: WP_071894169.1

155. PPTT, EC 2.5.1.-, 2.5.1.33
   Isopentenyldiphosphate + pendp -> PPi + H+ + all-trans-Hexaprenyl diphosphate  (cytosol)
   Genes: WP_157103299.1

156. trans-hexaprenyltranstransferase, EC 2.5.1.-, 2.5.1.30
   all-trans-Hexaprenyl diphosphate + Isopentenyldiphosphate -> all-trans-Heptaprenyl diphosphate + PPi + H+  (cytosol)
   Genes: WP_157103299.1

157. rxn12008, EC 2.5.1.-
   Isopentenyldiphosphate + all-trans-Heptaprenyl diphosphate -> PPi + H+ + Farnesylfarnesylgeraniol  (cytosol)

158. (E)-octaprenyl-diphosphate:isopentenyl-diphosphate octaprenyltranstransferase, EC 2.5.1.-, 2.5.1.84, 2.5.1.85
   Isopentenyldiphosphate + Farnesylfarnesylgeraniol -> Solanesyl diphosphate + PPi + H+  (cytosol)
   Genes: WP_157103299.1

159. Glycerone phosphate phosphohydrolase (alkaline optimum), EC 3.1.3.1, 3.1.3.2
   H2O + Glycerone-phosphate -> Glycerone + Phosphate  (cytosol)
   Genes: WP_071894409.1 or WP_071895243.1

160. FACOAL170(ISO), EC 6.2.1.3
   fa11 + ATP + CoA -> fa11coa + PPi + AMP  (cytosol)
   Genes: WP_071894614.1 or WP_071893974.1 or WP_071894918.1 or WP_071893704.1 or WP_071894542.1 or WP_071894746.1 or WP_071894701.1

161. Lysophospholipase L1 (2-acylglycerophosphoethanolamine, n-C18:0) (periplasm), EC 3.1.1.5
   H2O + H+ + L-2-Lysophosphatidylethanolamine -> Glycerophosphoethanolamine + ocdca  (cytosol)
   Genes: WP_084636947.1

162. FACOAL150(ISO), EC 6.2.1.3
   fa3 + ATP + CoA -> fa3coa + PPi + AMP  (cytosol)
   Genes: WP_071894614.1 or WP_071893974.1 or WP_071894918.1 or WP_071893704.1 or WP_071894542.1 or WP_071894746.1 or WP_071894701.1

163. isopentadecanoyl-phosphatidate cytidylyltransferase, EC 2.7.7.41
   1,2-diisopentadecanoyl-sn-glycerol 3-phosphate + CTP -> PPi + H+ + CDP-1,2-diisopentadecanoylglycerol  (cytosol)
   Genes: WP_232318114.1

164. 3-Hydroxy-2-methylpropanoate:NAD+ oxidoreductase, EC 1.1.1.31
   NAD + 3-Hydroxyisobutyrate <-> NADH + H+ + 3-Oxo-2-methylpropanoate  (cytosol)
   Genes: WP_071894114.1 or WP_071893265.1 or WP_071894212.1

165. Dihydrolipoamide:NAD+ oxidoreductase, EC 1.8.1.4
   NAD + Dihydrolipoamide <-> NADH + H+ + Lipoamide  (cytosol)
   Genes: WP_071893234.1 or WP_232317956.1

166. Lysophospholipase L2 (2-acylglycerophosphotidate, n-C14:1), EC 3.1.1.5
   2-tetradec-7-enoyl-sn-glycerol 3-phosphate + H2O -> 2 H+ + Glycerol-3-phosphate + tetradecenoate  (cytosol)
   Genes: WP_084636947.1

167. murein D,D-endopeptidase (murein4px4px4p) (periplasm)
   three disacharide linked murein units (tetrapeptide crosslinked tetrapeptide (A2pm->D-ala) & tetrapeptide corsslinked tetrapeptide (A2pm->D-ala)) (middle of chain) + H2O <-> three disacharide linked murein units (tetrapeptide crosslinked tetrapeptide (A2pm->D-ala), one uncrosslinked tetrapaptide) (middle of chain)  (cytosol)
   Genes: WP_071894806.1 or WP_084637164.1 or WP_084637231.1

168. (R,R)-tartrate carboxy-lyase (D-glycerate-forming), EC 4.1.1.73
   Tartrate + H+ -> Glycerate + CO2  (cytosol)
   Genes: WP_084637201.1

169. Undecaprenyl-diphospho-N-acetylmuramoyl-(N-acetylglucosamine)-, EC 6.3.1.2
   ATP + NH3 + Undecaprenyl-diphospho-N-acetylmuramoyl--N-acetylglucosamine-L-ala-D-glu-meso-2-6-diaminopimeloyl-D-ala-D-ala -> Undecaprenyl-diphospho-N-acetylmuramoyl-(N-acetylglucosamine)-L-alanyl-D-glutaminyl-meso-2,6-diaminopimeloyl-D-alanyl-D-alanine + ADP + Phosphate + H+  (cytosol)
   Genes: WP_071893222.1 or WP_071893225.1

170. Ferredoxin:NADP+ oxidoreductase, EC 1.18.1.2
   NADP + H+ + Reducedferredoxin <-> NADPH + Oxidizedferredoxin  (cytosol)
   Genes: WP_232318020.1

171. isoheptadecanoyl-phosphatidate cytidylyltransferase, EC 2.7.7.41
   1,2-diisoheptadecanoyl-sn-glycerol 3-phosphate + CTP -> PPi + H+ + CDP-1,2-diisoheptadecanoylglycerol  (cytosol)
   Genes: WP_232318114.1

172. S-adenosyl-L-methionine:(E)-prop-1-ene-1,2,3-tricarboxylate 2'-O-methyltransferase, EC 2.1.1.144
   trans-Aconitate + S-Adenosyl-L-methionine <-> (E)-3-(Methoxycarbonyl)pent-2-enedioate + S-Adenosyl-homocysteine  (cytosol)
   Genes: WP_071893676.1

173. polyphosphate kinase, EC 2.7.4.1
   ATP + PPi + H+ <-> ADP + Triphosphate  (cytosol)
   Genes: WP_071894938.1

174. adenylate kinase (Inorganic triphosphate)
   Triphosphate + AMP <-> ADP + PPi  (cytosol)
   Genes: WP_071894982.1

175. Nucleoside triphosphate pyrophosphorylase (dttp), EC 3.6.1.-
   H2O + TTP -> PPi + 2 H+ + dTMP  (cytosol)
   Genes: WP_071894021.1

176. rxn04132
   5-Hydroxyisourate + H2O -> CO2 + H+ + (R)-Allantoin  (cytosol)

177. rxn04133
   H2O + 5-Hydroxyisourate -> CO2 + H+ + Allantoin  (cytosol)

178. enterobactin Fe(III) binding (spontaneous)
   Enterobactin + fe3 -> Fe-enterochlin  (extracellular space)

179. biotin synthase
   2 S + Dethiobiotin -> H+ + BIOT + H2S  (cytosol)

180. TECA4S
   30 UDP-N-acetyl-D-galactosamine + H2O + 30 UDP-glucose -> 30 UDP + 30 H+ + 30 UMP + tcam  (cytosol)

181. stearoyl-UDP-glucosyltransferase (monoglucosyl)
   1,2-Diacyl-sn-glycerol dioctadecanoyl + UDP-glucose -> Monoglucosyl-1,2 distearoylglycerol + UDP  (cytosol)

182. stearoyl-UDP-glucosyltransferase (diglucosyl)
   UDP-glucose + Monoglucosyl-1,2 distearoylglycerol -> UDP + Diglucosyl-1,2 distearoylglycerol  (cytosol)

183. stearoyl-lipoteichoic acid synthesis (n=24), linked, unsubstituted, EC 2.7.8.12
   24 CDPglycerol + Diglucosyl-1,2 distearoylglycerol -> 24 CMP + 24 H+ + Stearoyllipoteichoic acid (n=24), linked, unsubstituted  (cytosol)

184. stearoyl-lipoteichoic acid synthesis (n=24), linked, N-acetylglucosamine substituted, EC 2.7.8.-
   24 UDP-N-acetylglucosamine + Stearoyllipoteichoic acid (n=24), linked, unsubstituted -> 24 UDP + Stearoyllipoteichoic acid (n=24), linked, N-acetyl-D-glucosamine  (cytosol)

185. stearoyl-lipoteichoic acid synthesis (n=24), linked, glucose substituted, EC 2.4.1.52
   24 UDP-glucose + Stearoyllipoteichoic acid (n=24), linked, unsubstituted -> 24 UDP + Stearoyllipoteichoic acid (n=24), linked, glucose substituted  (cytosol)

186. diacylglycerol kinase (n-C18:0), EC 2.7.1.107
   ATP + 1,2-Diacyl-sn-glycerol dioctadecanoyl -> ADP + 1,2-dioctadecanoyl-sn-glycerol 3-phosphate  (cytosol)

187. CDP-diacylglycerol synthetase (n-C18:0), EC 2.7.7.41
   1,2-dioctadecanoyl-sn-glycerol 3-phosphate + CTP -> CDP-1,2-dioctadecanoylglycerol + PPi + H+  (cytosol)
   Genes: WP_232318114.1

188. Adenosine 3',5'-bisphosphate 3'-phosphohydrolase, EC 3.1.3.7
   H2O + Adenosine 3-5-bisphosphate -> Phosphate + AMP  (cytosol)

189. CDP-glycerol:poly(glycerophosphate) glycerophosphotransferase, EC 2.7.8.12
   45 CDPglycerol + N-Acetyl-beta-D-mannosaminyl-1,4-N-acetyl-D- glucosaminyldiphosphoundecaprenol -> 45 CMP + 45 H+ + Prenol-45n teichoic acid  (cytosol)

190. Poly(glycerol-phosphate) alpha-glucosyltransferase, EC 2.4.1.52
   45 UDP-glucose + Prenol-45n teichoic acid -> 45 UDP + Prenol-45n teichoic acid-glucose substituted  (cytosol)

191. riboflavin synthase alpha chain
   5-Amino-6--5-phosphoribitylaminouracil + 4--1-D-Ribitylamino-5-aminouracil -> Phosphate + 2 6-7-Dimethyl-8--1-D-ribityllumazine  (cytosol)

192. CYSTATHIONASE-RXN
   H2O + (2R)-2-azaniumyl-4-{[(2R)-2-azaniumyl-2-carboxylatoethyl]sulfanyl}butanoate -> L-Cysteine + L-Homoserine  (cytosol)

193. 4-amino-2-methyl-5-phosphomethylpyrimidine synthetase
   H2O + AIR -> 2 Formate + 4 H+ + 4-Amino-5-phosphomethyl-2-methylpyrimidine  (cytosol)

194. RXN-7678
   NADP + Chlorophyll b -> NADPH + O2 + 7(1)-Hydroxychlorophyll a  (cytosol)

195. O3-acetyl-L-serine:thiosulfate 2-amino-2-carboxyethyltransferase (reducing, L-cysteine-forming), EC 2.5.1.47, 2.5.1.49
   H2S2O3 + trdrd + O-Acetyl-L-serine -> Acetate + Sulfite + trdox + H+ + L-Cysteine  (cytosol)
   Genes: WP_071893456.1

196. peptide-methionine:thioredoxin-disulfide S-oxidoreductase, EC 1.8.4.12
   Peptide-L-methionine + H2O + trdox <-> Peptide-L-methionine (R)-S-oxide + trdrd  (cytosol)
   Genes: WP_071893269.1

197. hydrogen peroxide reductase (thioredoxin), EC 1.11.1.-
   H2O2 + trdrd -> 2 H2O + trdox  (cytosol)
   Genes: WP_071893371.1

198. biotin-carboxyl-carrier-protein:carbon-dioxide ligase (ADP-forming), EC 6.3.4.14
   H2CO3 + Holo-[carboxylase] + ATP -> Carboxybiotin-carboxyl-carrier protein + ADP + Phosphate + H+  (cytosol)
   Genes: (WP_071894523.1 or WP_071893922.1) and (WP_071894523.1 or WP_071894464.1 or WP_071893922.1)

199. Acetyl-CoA:carbon-dioxide ligase (ADP-forming), EC 6.4.1.2
   Acetyl-CoA + Carboxybiotin-carboxyl-carrier protein -> Malonyl-CoA + Holo-[carboxylase]  (cytosol)
   Genes: WP_071893914.1 and WP_071893914.1

200. NADH dehydrogenase (menaquinone-8 & 0 protons), EC 1.6.5.3
   Menaquinone 8 + NADH + H+ -> Menaquinol 8 + NAD  (cytosol)
   Genes: WP_071894016.1

201. fumarate reductase, EC 1.3.99.1
   Fumarate + Menaquinol 8 <-> Succinate + Menaquinone 8  (cytosol)
   Genes: WP_071894032.1 and WP_084637091.1

202. fumarate reductase, EC 1.3.99.1
   Fumarate + 2-Demethylmenaquinol 8 <-> Succinate + 2-Demethylmenaquinone 8  (cytosol)
   Genes: WP_071894032.1 and WP_084637091.1

203. quinone reductase, EC 1.6.5.2, 1.6.5.3
   2-Demethylmenaquinone 8 + NADH + H+ -> NAD + 2-Demethylmenaquinol 8  (cytosol)
   Genes: WP_071894016.1

204. Glycolate oxidase
   Glycolate + 2-Demethylmenaquinone 8 -> Glyoxalate + 2-Demethylmenaquinol 8  (cytosol)
   Genes: WP_232318120.1

205. dihydroorotic acid (menaquinone-8), EC 1.3.3.1
   S-Dihydroorotate + Menaquinone 8 -> Orotate + Menaquinol 8  (cytosol)
   Genes: WP_071893575.1

206. Malate dehydrogenase (menaquinone 8 as acceptor), EC 1.1.99.16
   L-Malate + Menaquinone 8 -> Oxaloacetate + Menaquinol 8  (cytosol)
   Genes: WP_232318102.1

207. L-Lactate dehydrogenase (menaquinone), EC 1.1.2.3
   L-Lactate + Menaquinone 8 -> Pyruvate + Menaquinol 8  (cytosol)
   Genes: WP_071894782.1 or WP_269466088.1

208. Glycolate oxidase
   Glycolate + Menaquinone 8 -> Glyoxalate + Menaquinol 8  (cytosol)
   Genes: WP_232318120.1